One subsystem of universe_archaea (cdanielmachado/carveme), a genome-scale metabolic model of an organism or community that the file does not name: 169 reactions.
The model file names no subsystems; reactions are grouped by the subsystem or pathway that their identifiers have in BiGG, VMH, KEGG or MetaCyc, so a group may be only a fragment of its pathway.

- 3-Hydroxypentoyl-CoA + NADP+ → 3 Oxopentanoyl CoA + H+ + NADPH in the cytosol. 3R 3 Hydroxypentanoyl CoA reductase, no gene assigned.
- 3 Oxopentanoyl CoA + CoA → Acetyl-CoA + Propanoyl-CoA in the cytosol. 3 Oxopentanoyl CoA thiolase, no gene assigned.
- Acetyl-CoA + 8 H+ + 3 Malonyl CoA + 6 NADPH → 3 CO2 + 4 CoA + 2 H2O + 6 NADP+ + Octanoate (n-C8:0) in the cytosol. Fatty acid synthase  n C80   lumped reaction (EC 2.3.1.85), no gene assigned.
- 3 H+ + Malonyl CoA + 2 NADPH + Octanoate (n-C8:0) → CO2 + CoA + Decanoate (n-C10:0) + H2O + 2 NADP+ in the cytosol. Fatty acid synthase  n C100 (EC 2.3.1.85), no gene assigned.
- Decanoate (n-C10:0) + 3 H+ + Malonyl CoA + 2 NADPH → CO2 + CoA + Dodecanoate (n-C12:0) + H2O + 2 NADP+ in the cytosol. Fatty acid synthase  n C120 (EC 2.3.1.85), no gene assigned.
- Dodecanoate (n-C12:0) + 3 H+ + Malonyl CoA + 2 NADPH → CO2 + CoA + H2O + 2 NADP+ + Tetradecanoate (n-C14:0) in the cytosol. Fatty acid synthase  n C140 (EC 2.3.1.85), no gene assigned.
- ATP + 7 CoA + 6 FAD + 6 H2O + 6 NAD+ + Tetradecanoate (n-C14:0) → 7 Acetyl-CoA + AMP + 6 FADH2 + 6 H+ + 6 NADH + Diphosphate in the cytosol. Fatty acid oxidation (tetradecanoate), no gene assigned.
- 3 H+ + Malonyl CoA + 2 NADPH + Tetradecanoate (n-C14:0) → CO2 + CoA + H2O + Hexadecanoate (n-C16:0) + 2 NADP+ in the cytosol. Fatty acid synthase  n C160 (EC 2.3.1.85), no gene assigned.
- ATP + 8 CoA + 7 FAD + 7 H2O + Hexadecanoate (n-C16:0) + 7 NAD+ → 8 Acetyl-CoA + AMP + 7 FADH2 + 7 H+ + 7 NADH + Diphosphate in the cytosol. Fatty acid oxidation (n-C16:0), no gene assigned.
- 3 H+ + Hexadecanoate (n-C16:0) + Malonyl CoA + 2 NADPH → CO2 + CoA + H2O + 2 NADP+ + Octadecanoate (n-C18:0) in the cytosol. Fatty acid synthase  n C180 (EC 2.3.1.85), no gene assigned.
- ATP + 9 CoA + 8 FAD + 8 H2O + 8 NAD+ + Octadecanoate (n-C18:0) → 9 Acetyl-CoA + AMP + 8 FADH2 + 8 H+ + 8 NADH + Diphosphate in the cytosol. Fatty acid oxidation (octadecanoate), no gene assigned.
- 4 H+ + Hexadecanoate (n-C16:0) + Malonyl CoA + 3 NADPH + O2 → CO2 + CoA + 3 H2O + 3 NADP+ + Octadecenoate (n-C18:1) in the cytosol. Fatty acid synthase  n C181, no gene assigned.
- ATP + 9 CoA + 7 FAD + 8 H2O + 8 NAD+ + Octadecenoate (n-C18:1) → 9 Acetyl-CoA + AMP + 7 FADH2 + 8 H+ + 8 NADH + Diphosphate in the cytosol. FAO10, no gene assigned.
- 4 H+ + Malonyl CoA + 3 NADPH + O2 + Tetradecanoate (n-C14:0) → CO2 + CoA + 3 H2O + Hexadecenoate (n-C16:1) + 3 NADP+ in the cytosol. Fatty acid synthase  n C161, no gene assigned.
- ATP + 8 CoA + 6 FAD + 7 H2O + Hexadecenoate (n-C16:1) + 7 NAD+ → 8 Acetyl-CoA + AMP + 6 FADH2 + 7 H+ + 7 NADH + Diphosphate in the cytosol. FAO11, no gene assigned.
- ATP + CoA + Dodecanoate (n-C12:0) → AMP + Dodecanoyl-CoA (n-C12:0CoA) + Diphosphate in the cytosol. Long-Chain-Fatty-Acid Coenzyme A Ligase, no gene assigned.
- H+ + NADPH + O2 + Palmitoyl-CoA (n-C16:0CoA) → 2 H2O + Hexadecenoyl-CoA (n-C16:1CoA) + NADP+ in the cytosol. Palmitoyl CoA desaturase  n C160CoA   n C161CoA (EC 1.14.19.1), no gene assigned.
- FAD + Hexadecenoyl-CoA (n-C16:1CoA) ⇌ FADH2 + (E)-hexadec-2-enoyl-CoA in the cytosol. Acyl CoA dehydrogenase  cis hexadec 9 enoyl CoA, no gene assigned.
- S 3 hydroxy 9Z hexadecenyl CoA ⇌ H2O + (E)-hexadec-2-enoyl-CoA in the cytosol. 3 hydroxyacyl CoA dehydratase  3 hydroxy  9Z  hexadecenyl CoA, no gene assigned.
- H+ + NADPH + O2 + Stearoyl-CoA (n-C18:0CoA) → 2 H2O + NADP+ + Octadecenoyl-CoA (n-C18:1CoA) in the cytosol. Stearoyl CoA desaturase  n C180CoA   n C181CoA (EC 1.14.19.1), no gene assigned.
- FAD + Octadecenoyl-CoA (n-C18:1CoA) ⇌ FADH2 + Trans cis octadeca 2 9 dienoyl CoA in the cytosol. Acyl CoA dehydrogenase  acyl CoA dehydrogenase  oleicyl CoA   C181d9, no gene assigned.
- S 3 hydroxy 9Z octadecenyl CoA ⇌ H2O + Trans cis octadeca 2 9 dienoyl CoA in the cytosol. 3 hydroxyacyl CoA dehydratase  3 hydroxy  9Z  octadecenyl CoA, no gene assigned.
- 3 hydroxy 11Z octadecenyl CoA ⇌ H2O + Trans cis octadeca 2 11 dienoyl CoA in the cytosol. 3 hydroxyacyl CoA dehydratase  3 hydroxy  11Z  octadecenyl CoA, no gene assigned.
- FAD + Vaccenyl coenzyme A ⇌ FADH2 + Trans cis octadeca 2 11 dienoyl CoA in the cytosol. Acyl CoA dehydrogenase  vaccenyl CoA, no gene assigned.
- S 3 hydroxy 7Z tetradecenyl CoA ⇌ H2O + Trans cis tetradeca 2 7 dienoyl CoA in the cytosol. 3 hydroxyacyl CoA dehydratase  3 hydroxy  7Z  tetradecenyl CoA, no gene assigned.
- FAD + Tetradecenoyl-CoA (n-C14:1CoA) ⇌ FADH2 + Trans cis tetradeca 2 7 dienoyl CoA in the cytosol. Acyl CoA dehydrogenase  cis tetradec 7 enoyl CoA, no gene assigned.
- S 3 hydroxy 5Z dodedecenyl CoA ⇌ Trans cis dodedeca 2 5 dienoyl CoA + H2O in the cytosol. 3 hydroxyacyl CoA dehydratase  3 hydroxy  5Z  dodedecenyl CoA, no gene assigned.
- Cis dodedec 5 enoyl CoA + FAD + H+ ⇌ Trans cis dodedeca 2 5 dienoyl CoA + FADH2 in the cytosol. Acyl CoA dehydrogenase  cis dodedec 5 enoyl CoA  C121d5, no gene assigned.
- S 3 hydroxy 7Z hexadecenyl CoA ⇌ H2O + Trans cis hexadeca 2 7 dienoyl CoA in the cytosol. 3 hydroxyacyl CoA dehydratase  3 hydroxy  7Z  hexadecenyl CoA, no gene assigned.
- FAD + Cis hexadec 7 enoyl CoA ⇌ FADH2 + Trans cis hexadeca 2 7 dienoyl CoA in the cytosol. Acyl CoA dehydrogenase  cis hexadec 7 enoyl CoA, no gene assigned.
- 3-hydroxy-(5Z)-dodecenoyl-CoA ⇌ H2O + Trans cis tetradeca 2 5 dienoyl CoA in the cytosol. 3 hydroxyacyl CoA dehydratase  3 hydroxy  5Z  tetradecenyl CoA, no gene assigned.
- FAD + Cis tetradec 5 enoyl CoATetradecenoyl CoA n C141d5CoA ⇌ FADH2 + Trans cis tetradeca 2 5 dienoyl CoA in the cytosol. Acyl CoA dehydrogenase  cis tetradec 5 enoyl CoA, no gene assigned.
- S 3 hydroxy 6Z octadecenyl CoA ⇌ H2O + Trans cis octadeca 2 6 dienoyl CoA in the cytosol. 3 hydroxyacyl CoA dehydratase  3 hydroxy  6Z  octadecenyl CoA, no gene assigned.
- FAD + Petroselenic coenzyme A + 2 H+ ⇌ FADH2 + Trans cis octadeca 2 6 dienoyl CoA in the cytosol. Acyl CoA dehydrogenase  petroselenyl CoA, no gene assigned.
- S 3 hydroxy 4Z hexadecenyl CoA ⇌ H2O + Trans cis hexadeca 2 4 dienoyl CoA in the cytosol. 3 hydroxyacyl CoA dehydratase  3 hydroxy  4Z  hexadecenyl CoA, no gene assigned.
- FAD + Cis hexadec 4 enoyl CoA + H+ ⇌ FADH2 + Trans cis hexadeca 2 4 dienoyl CoA in the cytosol. Acyl CoA dehydrogenase  cis hexadec 4 enoyl CoA, no gene assigned.
- S 3 hydroxy 9Z 12Z octadecedienyl CoA ⇌ H2O + Trans cis cis octadeca 2 9 12 trienoyl CoA in the cytosol. 3 hydroxyacyl CoA dehydratase  3 hydroxy  9Z 12Z  octadec dienyl CoA, no gene assigned.
- FAD + Linoleic coenzyme A ⇌ FADH2 + Trans cis cis octadeca 2 9 12 trienoyl CoA + 2 H+ in the cytosol. Acyl CoA dehydrogenase  linoleic coenzyme A, no gene assigned.
- 3-hydroxy-(7Z,10Z)-hexadecadienoyl-CoA ⇌ H2O + Trans cis cis hexadeca 2 7 10 trienoyl CoA in the cytosol. 3 hydroxyacyl CoA dehydratase  3 hydroxy  7Z 10Z  hexadec dienyl CoA, no gene assigned.
- FAD + Cis cis hexadec 7 10 dienoyl CoA ⇌ FADH2 + Trans cis cis hexadeca 2 7 10 trienoyl CoA in the cytosol. Acyl CoA dehydrogenase  cis cis hexadec 7 10 dienoyl CoA, no gene assigned.
- S 3 hydroxy 5Z 8Z tetradecedienyl CoA ⇌ H2O + Trans cis cis tetradec 2 5 8 trienoyl CoA in the cytosol. 3 hydroxyacyl CoA dehydratase  3 hydroxy  5Z 8Z  tetradec dienyl CoA, no gene assigned.
- FAD + Cis cis tetradec 5 8 dienoyl CoA ⇌ FADH2 + Trans cis cis tetradec 2 5 8 trienoyl CoA in the cytosol. Acyl CoA dehydrogenase  cis cis tetradec 5 8 dienoyl CoA, no gene assigned.
- S 3 hydroxy 6Z dodedecenyl CoA ⇌ Trans cis dodedec 2 6 dienoyl CoA + H2O in the cytosol. 3 hydroxyacyl CoA dehydratase  3 hydroxy  6Z  dodedecenyl CoA, no gene assigned.
- 3 Hydroxy 4Z decenoyl CoA ⇌ 2 trans 4 cis decadienoyl CoA + H2O in the cytosol. 3 hydroxyacyl CoA dehydratase  3 hydroxy  4Z  decenyl CoA, no gene assigned.
- 2 trans 4 cis decadienoyl CoA + H+ + NADPH → Trans-Dec-2-enoyl-CoA + NADP+ in the cytosol. 2 4 dienoyl CoA reductase, no gene assigned.
- 4 cis decenoyl CoA + FAD + 2 H+ ⇌ 2 trans 4 cis decadienoyl CoA + FADH2 in the cytosol. Acyl CoA dehydrogenase  4 cis decenoyl CoA, no gene assigned.
- ATP + CoA + Tetradecenoate (n-C14:1) → AMP + Diphosphate + Tetradecenoyl-CoA (n-C14:1CoA) in the cytosol. Fatty acid  CoA ligase  tetradecenoate (EC 6.2.1.3), no gene assigned.
- ATP [cytosol] + CoA [cytosol] + H+ [periplasm] + Vaccenic acid [periplasm] → AMP [cytosol] + H+ [cytosol] + Diphosphate [cytosol] + Vaccenyl coenzyme A [cytosol]. Fatty acid CoA ligase  octadecenoate transport via vectoral Co A coupling, no gene assigned.
- H2O + Vaccenyl coenzyme A → CoA + H+ + Vaccenic acid in the cytosol. Palmitoyl Coenzyme A Hydrolase, no gene assigned.
- ATP [cytosol] + CoA [cytosol] + H+ [periplasm] + Petroselaidic acid [periplasm] → AMP [cytosol] + H+ [cytosol] + Diphosphate [cytosol] + Petroselenic coenzyme A [cytosol]. Fatty acid CoA ligase  petroselenic acid transport via vectoral Co A coupling, no gene assigned.
- ATP [cytosol] + CoA [cytosol] + H+ [periplasm] + Linoleic acid (all cis C18:2) n-6 [periplasm] → AMP [cytosol] + H+ [cytosol] + Linoleic coenzyme A [cytosol] + Diphosphate [cytosol]. Fatty acid CoA ligase  linoleic acid transport via vectoral Co A coupling, no gene assigned.
- H2O + Linoleic coenzyme A → CoA + H+ + Linoleic acid (all cis C18:2) n-6 in the cytosol. Linoleoyl-CoA hydrolase (18:2(9Z,12Z)) (EC 3.1.2.2), no gene assigned.
- ATP + CoA + Hexanoate (n-C6:0) → AMP + Hexanoyl-CoA (n-C6:0CoA) + Diphosphate in the cytosol. Fatty acid  CoA ligase  hexanoate, no gene assigned.
- ATP [cytosol] + CoA [cytosol] + H+ [periplasm] + Heptanoate [periplasm] → AMP [cytosol] + H+ [cytosol] + Heptanoyl-COA [cytosol] + Diphosphate [cytosol]. Fatty acid  CoA ligase  heptanoate transport via vectoral Co A coupling, no gene assigned.
- FAD + Heptanoyl-COA + 2 H+ ⇌ FADH2 + Hep 2 enoyl CoA in the cytosol. Acyl CoA dehydrogenase  heptanoyl CoA, no gene assigned.
- H2O + Hep 2 enoyl CoA ⇌ 3 Hydroxyheptanoyl CoA in the cytosol. 3 hydroxyacyl CoA dehydratase  3 hydroxyheptanoyl CoA, no gene assigned.
- 3 Hydroxyheptanoyl CoA + NAD+ → 3 oxoheptanoyl CoA + H+ + NADH in the cytosol. 3 hydroxyacyl CoA dehydrogenase   3 oxoheptaryl CoA, no gene assigned.
- 3 oxoheptanoyl CoA + CoA → Acetyl-CoA + Pentanoyl-CoA in the cytosol. Acetyl CoA C acyltransferase  3 oxoheptaryl CoA, no gene assigned.
- H2O + Pentanoyl-CoA → CoA + H+ + Pentanoate in the cytosol. Fatty acid CoA thioesterase  pentanoate, no gene assigned.
- ATP + CoA + Pentanoate → AMP + Diphosphate + Pentanoyl-CoA in the cytosol. Fatty acid  CoA ligase  pentanoate, no gene assigned.
- H2O + Heptanoyl-COA → CoA + H+ + Heptanoate in the cytosol. Fatty acid CoA thioesterase  heptanoate, no gene assigned.
- ATP + CoA + Heptanoate → AMP + Heptanoyl-COA + Diphosphate in the cytosol. Acyl-CoA synthetase (7:0), no gene assigned.
- ATP [cytosol] + CoA [cytosol] + H+ [periplasm] + Nonanoate [periplasm] → AMP [cytosol] + H+ [cytosol] + Nonanoyl CoA [cytosol] + Diphosphate [cytosol]. Fatty acid  CoA ligase  nonanoic acid transport via vectoral Co A coupling, no gene assigned.
- FAD + Nonanoyl CoA ⇌ FADH2 + Nona 2 enoyl CoA + 2 H+ in the cytosol. Acyl CoA dehydrogenase  nonanoyl CoA, no gene assigned.
- H2O + Nona 2 enoyl CoA ⇌ 3 Hydroxynonanoyl CoA in the cytosol. 3 hydroxyacyl CoA dehydratase  3 hydroxynonanoyl CoA, no gene assigned.
- 3 Hydroxynonanoyl CoA + NAD+ → 3 Oxononanoyl CoA + H+ + NADH in the cytosol. 3 hydroxyacyl CoA dehydrogenase  3 oxononaryl CoA, no gene assigned.
- 3 Oxononanoyl CoA + CoA → Acetyl-CoA + Heptanoyl-COA in the cytosol. Acetyl CoA C acyltransferase  3 oxononaryl CoA, no gene assigned.
- H2O + Nonanoyl CoA → CoA + H+ + Nonanoate in the cytosol. Fatty acid CoA thioesterase  nonanoate, no gene assigned.
- ATP + CoA + Nonanoate → AMP + Nonanoyl CoA + Diphosphate in the cytosol. Fatty acid  CoA ligase  nonanoic acid, no gene assigned.
- ATP [cytosol] + CoA [cytosol] + H+ [periplasm] + 10 Phenyldecanoic acid [periplasm] → AMP [cytosol] + H+ [cytosol] + Phenyl Decanoyl CoA Phe C100CoA [cytosol] + Diphosphate [cytosol]. Fatty acid  CoA ligase  Phenyl decanoate transport via vectoral Co A coupling, no gene assigned.
- FAD + Phenyl Decanoyl CoA Phe C100CoA + 2 H+ ⇌ FADH2 + Phenyl deca 2 enoyl CoA in the cytosol. Acyl CoA dehydrogenase  Phenyldecanoyl CoA, no gene assigned.
- H2O + Phenyl deca 2 enoyl CoA ⇌ 3 Hydroxyphenyldecanoyl CoA in the cytosol. 3 hydroxyacyl CoA dehydratase  3 hydroxyphenyldecanoyl CoA, no gene assigned.
- 3 Hydroxyphenyldecanoyl CoA + NAD+ → 3 Oxophenyldecanoyl CoA + H+ + NADH in the cytosol. 3 hydroxyacyl CoA dehydrogenase  3 oxophenydecanoyl CoA, no gene assigned.
- 3 Oxophenyldecanoyl CoA + CoA → Acetyl-CoA + Phenyl Octanoyl CoA Phe C80CoA in the cytosol. Acetyl CoA C acyltransferase  3 oxophenyldecanoyl CoA, no gene assigned.
- FAD + Phenyl Octanoyl CoA Phe C80CoA + 2 H+ ⇌ FADH2 + Phenyl octa 2 enoyl CoA in the cytosol. Acyl CoA dehydrogenase  Phenyloctanoyl CoA, no gene assigned.
- H2O + Phenyl octa 2 enoyl CoA ⇌ 3 Hydroxyphenyloctanoyl CoA in the cytosol. 3 hydroxyacyl CoA dehydratase  3 hydroxyphenyloctanoyl CoA, no gene assigned.
- 3 Hydroxyphenyloctanoyl CoA + NAD+ → 3 Oxophenyloctanoyl CoA + H+ + NADH in the cytosol. 3 hydroxyacyl CoA dehydrogenase  3 oxophenyoctanoyl CoA, no gene assigned.
- 3 Oxophenyloctanoyl CoA + CoA → Acetyl-CoA + Phenyl Hexanoyl CoA Phe C160CoA in the cytosol. Acetyl CoA C acyltransferase  3 oxophenyloctanoyl CoA, no gene assigned.
- FAD + Phenyl Hexanoyl CoA Phe C160CoA + 2 H+ ⇌ FADH2 + Phenyl hexa 2 enoyl CoA in the cytosol. Acyl CoA dehydrogenase  Phenylhexanoyl CoA, no gene assigned.
- H2O + Phenyl hexa 2 enoyl CoA ⇌ 3 Hydroxyphenylhexanoyl CoA in the cytosol. 3 hydroxyacyl CoA dehydratase  3 hydroxyphenylhexanoyl CoA, no gene assigned.
- 3 Hydroxyphenylhexanoyl CoA + NAD+ → 3 Oxophenylhexanoyl CoA + H+ + NADH in the cytosol. 3 hydroxyacyl CoA dehydrogenase  3 oxophenyhexanoyl CoA, no gene assigned.
- 3 Oxophenylhexanoyl CoA + CoA → Acetyl-CoA + 4 Phenyl butyryl CoA Phe C4CoA in the cytosol. Acetyl CoA C acyltransferase  3 oxophenylhexanoyl CoA, no gene assigned.
- FAD + 4 Phenyl butyryl CoA Phe C4CoA + 2 H+ ⇌ FADH2 + 4 Phenyl but 2 enoyl CoA in the cytosol. Acyl CoA dehydrogenase  Phenylbutyryl CoA, no gene assigned.
- H2O + 4 Phenyl but 2 enoyl CoA ⇌ 3 Hydroxyphenylbutanoyl CoA in the cytosol. 3 hydroxyacyl CoA dehydratase  3 hydroxyphenylbutyryl CoA, no gene assigned.
- 3 Hydroxyphenylbutanoyl CoA + NAD+ → 3 Oxophenylbutanoyl CoA + H+ + NADH in the cytosol. 3 hydroxyacyl CoA dehydrogenase  3 oxophenybutyryl CoA, no gene assigned.
- 3 Oxophenylbutanoyl CoA + CoA → Acetyl-CoA + Phenylacetyl-CoA in the cytosol. Acetyl CoA C acyltransferase  3 oxophenylbutyryl CoA, no gene assigned.
- ATP [cytosol] + CoA [cytosol] + H+ [periplasm] + 5 phenylvaleric acid [periplasm] → AMP [cytosol] + H+ [cytosol] + Diphosphate [cytosol] + Phenyl Pentanoyl CoA Phe C50CoA [cytosol]. Fatty acid  CoA ligase  Phenyl pentanoate transport via vectoral Co A coupling, no gene assigned.
- FAD + Phenyl Pentanoyl CoA Phe C50CoA + 2 H+ ⇌ FADH2 + Phenyl pent 2 enoyl CoA in the cytosol. Acyl CoA dehydrogenase  Phenylpentanoyl CoA, no gene assigned.
- H2O + Phenyl pent 2 enoyl CoA ⇌ 3 Hydroxyphenylpentanoyl CoA in the cytosol. 3 hydroxyacyl CoA dehydratase  3 hydroxyphenylpentanoyl CoA, no gene assigned.
- 3 Hydroxyphenylpentanoyl CoA + NAD+ → 3 Oxophenylpentanoyl CoA + H+ + NADH in the cytosol. 3 hydroxyacyl CoA dehydrogenase  3 oxophenypentanoyl CoA, no gene assigned.
- 3 Oxophenylpentanoyl CoA + CoA → Acetyl-CoA + 3 Phenyl propionyl CoA Phe C30 CoA in the cytosol. Acetyl CoA C acyltransferase  3 oxophenylpentaoyl CoA, no gene assigned.
- FAD + 3 Phenyl propionyl CoA Phe C30 CoA + 2 H+ ⇌ Cinnamoyl CoA + FADH2 in the cytosol. Acyl CoA dehydrogenase  Phenylpropionyl CoA, no gene assigned.
- Cinnamoyl CoA + H2O → Trans-Cinnamate + CoA + H+ in the cytosol. Cinnamoyl CoA Hydrolase, no gene assigned.
- ATP [cytosol] + CoA [cytosol] + H+ [periplasm] + 6 Phenylhexanoic acid [periplasm] → AMP [cytosol] + H+ [cytosol] + Phenyl Hexanoyl CoA Phe C160CoA [cytosol] + Diphosphate [cytosol]. Fatty acid  CoA ligase  Phenyl hexanoate transport via vectoral Co A coupling, no gene assigned.
- ATP [cytosol] + CoA [cytosol] + H+ [periplasm] + 7 Phenylheptanoic acid [periplasm] → AMP [cytosol] + H+ [cytosol] + Phenyl Heptanoyl CoA Phe C70CoA [cytosol] + Diphosphate [cytosol]. Fatty acid  CoA ligase  Phenyl heptanoate transport via vectoral Co A coupling, no gene assigned.
- FAD + Phenyl Heptanoyl CoA Phe C70CoA + 2 H+ ⇌ FADH2 + Phenyl hepta 2 enoyl CoA in the cytosol. Acyl CoA dehydrogenase  Phenylheptanoyl CoA, no gene assigned.
- H2O + Phenyl hepta 2 enoyl CoA ⇌ 3 Hydroxyphenylheptanoyl CoA in the cytosol. 3 hydroxyacyl CoA dehydratase  3 hydroxyphenylheptanoyl CoA, no gene assigned.
- 3 Hydroxyphenylheptanoyl CoA + NAD+ → 3 Oxophenylheptanoyl CoA + H+ + NADH in the cytosol. 3 hydroxyacyl CoA dehydrogenase  3 oxophenyheptanoyl CoA, no gene assigned.
- 3 Oxophenylheptanoyl CoA + CoA → Acetyl-CoA + Phenyl Pentanoyl CoA Phe C50CoA in the cytosol. Acetyl CoA C acyltransferase  3 oxophenylheptanoyl CoA, no gene assigned.
- ATP [cytosol] + CoA [cytosol] + H+ [periplasm] + 8 Phenyloctanoic acid [periplasm] → AMP [cytosol] + H+ [cytosol] + Phenyl Octanoyl CoA Phe C80CoA [cytosol] + Diphosphate [cytosol]. Fatty acid  CoA ligase  Phenyl octanoate transport via vectoral Co A coupling, no gene assigned.
- ATP [cytosol] + CoA [cytosol] + H+ [periplasm] + 9 Phenylnonanoic acid [periplasm] → AMP [cytosol] + H+ [cytosol] + Phenyl nonanoyl CoA Phe C90CoA [cytosol] + Diphosphate [cytosol]. Fatty acid  CoA ligase  Phenyl nonanoate transport via vectoral Co A coupling, no gene assigned.
- FAD + Phenyl nonanoyl CoA Phe C90CoA + 2 H+ ⇌ FADH2 + Phenyl nona 2 enoyl CoA in the cytosol. Acyl CoA dehydrogenase  Phenylnonanoyl CoA, no gene assigned.
- H2O + Phenyl nona 2 enoyl CoA ⇌ 3 Hydroxyphenylnonanoyl CoA in the cytosol. 3 hydroxyacyl CoA dehydratase  3 hydroxyphenylnonanoyl CoA, no gene assigned.
- 3 Hydroxyphenylnonanoyl CoA + NAD+ → 3 Oxophenylnonanoyl CoA + H+ + NADH in the cytosol. 3 hydroxyacyl CoA dehydrogenase  3 oxophenynonanoyl CoA, no gene assigned.
- 3 Oxophenylnonanoyl CoA + CoA → Acetyl-CoA + Phenyl Heptanoyl CoA Phe C70CoA in the cytosol. Acetyl CoA C acyltransferase  3 oxophenylnonanoyl CoA, no gene assigned.
- 6 acetylthiohexanoic acid [periplasm] + ATP [cytosol] + CoA [cytosol] + H+ [periplasm] → 6 Acetylthiohexanoyl CoA [cytosol] + AMP [cytosol] + H+ [cytosol] + Diphosphate [cytosol]. Fatty acid  CoA ligase  6 acetylthiohexanoate transport via vectoral Co A coupling, no gene assigned.
- 6 Acetylthiohexanoyl CoA + FAD + 2 H+ ⇌ 6 acetylthiohex 2 enoyl CoA + FADH2 in the cytosol. Acyl CoA dehydrogenase  6 acetylthiohexanoyl CoA, no gene assigned.
- 6 acetylthiohex 2 enoyl CoA + H2O ⇌ 3 Hydroxy 6 acetylthiohexanoyl CoA in the cytosol. 3 hydroxyacyl CoA dehydratase  3 hydroxy 6 acetylthiohexanoyl CoA, no gene assigned.
- 3 Hydroxy 6 acetylthiohexanoyl CoA + NAD+ → 3 Oxo 6 acetylthiohexanoyl CoA + H+ + NADH in the cytosol. 3 hydroxyacyl CoA dehydrogenase  3 oxo 6acetylthiohexanoyl CoA, no gene assigned.
- 3 Oxo 6 acetylthiohexanoyl CoA + CoA → 4 Acetylthiobutanoyl CoA + Acetyl-CoA in the cytosol. Acetyl CoA C acyltransferase  3 oxo 6 acetylthiohexanoyl CoA, no gene assigned.
- 4 Acetylthiobutanoyl CoA + FAD + 2 H+ ⇌ 4 acetylthiobut 2 enoyl CoA + FADH2 in the cytosol. Acyl CoA dehydrogenase  4 acetylthiobutanoyl CoA, no gene assigned.
- 4 acetylthiobut 2 enoyl CoA + H2O ⇌ 3 Hydroxy 4 acetylthiobutanyl CoA in the cytosol. 3 hydroxyacyl CoA dehydratase  3 hydroxy 4 acetylthiobutanoyl CoA, no gene assigned.
- CoA + FAD + NAD+ + Octacosanoyl-CoA + 2 H+ → Acetyl-CoA + FADH2 + Hexsanoyl-CoA + NADH in the cytosol. FAD_1, no gene assigned.
- CoA + FAD + Hexsanoyl-CoA + NAD+ + 2 H+ → Acetyl-CoA + FADH2 + NADH + Tetsanoyl-CoA in the cytosol. FAD_2, no gene assigned.
- CoA + FAD + NAD+ + Tetsanoyl-CoA + 2 H+ → Acetyl-CoA + Docosanoyl-CoA + FADH2 + NADH in the cytosol. FAD_3, no gene assigned.
- CoA + Docosanoyl-CoA + FAD + NAD+ + 2 H+ → Acetyl-CoA + 1-eicosanoyl-CoA + FADH2 + NADH in the cytosol. FAD_4, no gene assigned.
- CoA + 1-eicosanoyl-CoA + FAD + NAD+ + 2 H+ → Acetyl-CoA + FADH2 + NADH + Octadecanoyl-CoA in the cytosol. FAD_5, no gene assigned.
- CoA + FAD + NAD+ + Octadecanoyl-CoA + 2 H+ → Acetyl-CoA + FADH2 + Hexadecanoyl-CoA + NADH in the cytosol. FAD_6, no gene assigned.
- CoA + FAD + Hexadecanoyl-CoA + NAD+ + 2 H+ → Acetyl-CoA + FADH2 + NADH + Tetradecanoyl-CoA (n-C14:0CoA) in the cytosol. FAD_7, no gene assigned.
- CoA + FAD + NAD+ + Octanoyl-CoA (n-C8:0CoA) + 2 H+ → Acetyl-CoA + FADH2 + Hexacosanoyl-CoA + NADH in the cytosol. FAD_11, no gene assigned.
- CoA + FAD + Hexacosanoyl-CoA + NAD+ → Acetyl-CoA + Butanoyl-CoA + FADH2 + NADH + 2 H+ in the cytosol. FAD_12, no gene assigned.
- Butanoyl-CoA + CoA + FAD + 3 H2O + NAD+ → 2 Acetyl-CoA + FADH2 + 3 H+ + NADH in the cytosol. FAD_13, no gene assigned.
- 3 hydroxy 11Z octadecenyl CoA + NAD+ → 3 oxo 11Z octadecenyl CoA + H+ + NADH in the cytosol. 3 hydroxyacyl CoA dehydrogenase  3 oxo  11Z  octadecenyl CoA, no gene assigned.
- 3 oxo 11Z octadecenyl CoA + CoA → Acetyl-CoA + Hexadecenoyl-CoA (n-C16:1CoA) in the cytosol. Acetyl CoA C acyltransferase  cis hexadec 9 enoyl CoA, no gene assigned.
- S 3 hydroxy 9Z hexadecenyl CoA + NAD+ → 3 oxo 9Z hexadecenyl CoA + H+ + NADH in the cytosol. 3 hydroxyacyl CoA dehydrogenase  3 oxo  9Z  hexadecenyl CoA, no gene assigned.
- 3 oxo 9Z hexadecenyl CoA + CoA → Acetyl-CoA + Tetradecenoyl-CoA (n-C14:1CoA) in the cytosol. Acetyl CoA C acyltransferase  cis tetradec 7 enoyl CoA, no gene assigned.
- S 3 hydroxy 7Z tetradecenyl CoA + NAD+ → 3 oxo 7Z tetradecenyl CoA + H+ + NADH in the cytosol. 3 hydroxyacyl CoA dehydrogenase  3 oxo  7Z  tetradecenyl CoA, no gene assigned.
- 3 oxo 7Z tetradecenyl CoA + CoA → Acetyl-CoA + Cis dodedec 5 enoyl CoA in the cytosol. Acetyl CoA C acyltransferase  cis dodedec 5 enoyl CoA  C121d5, no gene assigned.
- S 3 hydroxy 5Z dodedecenyl CoA + NAD+ → 3 oxo 5Z dodedecenyl CoA + H+ + NADH in the cytosol. 3 hydroxyacyl CoA dehydrogenase  3 oxo  5Z  dodedecenyl CoA, no gene assigned.
- 3 oxo 5Z dodedecenyl CoA + CoA → Acetyl-CoA + 1-decanoyl-CoA in the cytosol. Acetyl CoA C acyltransferase  cis dec 3 enoyl CoA  C101d3, no gene assigned.
- 1-decanoyl-CoA → Trans-Dec-2-enoyl-CoA + H+ in the cytosol. Decenyl coa cis trans isomerization  cis dec 3 enoyl CoA, no gene assigned.
- S 3 hydroxy 9Z octadecenyl CoA + NAD+ → 3 oxo 9Z octadecenyl CoA + H+ + NADH in the cytosol. 3 hydroxyacyl CoA dehydrogenase  3 oxo  9Z  octadecenyl CoA, no gene assigned.
- 3 oxo 9Z octadecenyl CoA + CoA → Acetyl-CoA + Cis hexadec 7 enoyl CoA in the cytosol. Acetyl CoA C acyltransferase  cis hexadec 7 enoyl CoA, no gene assigned.
- S 3 hydroxy 7Z hexadecenyl CoA + NAD+ → 3 oxo 7Z hexadecenyl CoA + H+ + NADH in the cytosol. 3 hydroxyacyl CoA dehydrogenase  3 oxo  7Z  hexadecenyl CoA, no gene assigned.
- 3 oxo 7Z hexadecenyl CoA + CoA → Acetyl-CoA + Cis tetradec 5 enoyl CoATetradecenoyl CoA n C141d5CoA in the cytosol. Acetyl CoA C acyltransferase  cis tetradec 5 enoyl CoA, no gene assigned.
- 3-hydroxy-(5Z)-dodecenoyl-CoA + NAD+ → 3 oxo 5Z tetradecenyl CoA + H+ + NADH in the cytosol. 3 hydroxyacyl CoA dehydrogenase  3 oxo  5Z  tetradecenyl CoA, no gene assigned.
- 3 oxo 5Z tetradecenyl CoA + CoA → Acetyl-CoA + Cis dodedec 3 enoyl CoAdodedecenoyl CoA n C121d3CoA in the cytosol. Acetyl CoA C acyltransferase  cis dodedec 3 enoyl CoA  C121d3, no gene assigned.
- Cis dodedec 3 enoyl CoAdodedecenoyl CoA n C121d3CoA → Trans-Dodec-2-enoyl-CoA in the cytosol. Dodecenyl coa cis trans isomerization  cis dodec 3 enoyl CoA, no gene assigned.
- S 3 hydroxy 6Z octadecenyl CoA + NAD+ → 3 oxo 6Z octadecenyl CoA + H+ + NADH in the cytosol. 3 hydroxyacyl CoA dehydrogenase  3 oxo  6Z  octadecenyl CoA, no gene assigned.
- 3 oxo 6Z octadecenyl CoA + CoA → Acetyl-CoA + Cis hexadec 4 enoyl CoA in the cytosol. Acetyl CoA C acyltransferase  cis hexadec 4 enoyl CoA, no gene assigned.
- S 3 hydroxy 4Z hexadecenyl CoA + NAD+ → 3 oxo 4Z hexadecenyl CoA + H+ + NADH in the cytosol. 3 hydroxyacyl CoA dehydrogenase  3 oxo  4Z  hexadecenyl CoA, no gene assigned.
- 3 oxo 4Z hexadecenyl CoA + CoA → Acetyl-CoA + Cis tetradec 2 enoyl CoATetradecenoyl CoA n C141 2Z CoA in the cytosol. Acetyl CoA C acyltransferase  cis tetradec 2 enoyl CoA, no gene assigned.
- Cis tetradec 2 enoyl CoATetradecenoyl CoA n C141 2Z CoA ⇌ Trans-Tetradec-2-enoyl-CoA in the cytosol. Cis trans enoyl CoA isomerase  cis tetradec 2 enoyl CoA, no gene assigned.
- S 3 hydroxy 9Z 12Z octadecedienyl CoA + NAD+ → 3 oxo 9Z 12Z octadec dienyl CoA + H+ + NADH in the cytosol. 3 hydroxyacyl CoA dehydrogenase  3 oxo  9Z 12Z  octadec dienyl CoA, no gene assigned.
- 3 oxo 9Z 12Z octadec dienyl CoA + CoA → Acetyl-CoA + Cis cis hexadec 7 10 dienoyl CoA in the cytosol. Acetyl CoA C acyltransferase  cis cis hexadec 7 10 dienoyl CoA, no gene assigned.
- 3-hydroxy-(7Z,10Z)-hexadecadienoyl-CoA + NAD+ → 3-oxo-(7Z,10Z)-hexadecadienoyl-CoA + H+ + NADH in the cytosol. 3 hydroxyacyl CoA dehydrogenase  3 oxo  7Z 10Z  hexadec dienyl CoA, no gene assigned.
- 3-oxo-(7Z,10Z)-hexadecadienoyl-CoA + CoA → Acetyl-CoA + Cis cis tetradec 5 8 dienoyl CoA in the cytosol. Acetyl CoA C acyltransferase  cis cis tetradec 5 8 dienoyl CoA, no gene assigned.
- S 3 hydroxy 5Z 8Z tetradecedienyl CoA + NAD+ → 3 oxo 5Z 8Z tetradec dienyl CoA + H+ + NADH in the cytosol. 3 hydroxyacyl CoA dehydrogenase  3 oxo  5Z 8Z  tetradec dienyl CoA, no gene assigned.
- 3 oxo 5Z 8Z tetradec dienyl CoA + CoA → Acetyl-CoA + Cis cis dodedec 3 6 dienoyl CoA in the cytosol. Acetyl CoA C acyltransferase  cis cis dodedec 3 6 dienoyl CoA, no gene assigned.
- Cis cis dodedec 3 6 dienoyl CoA → Trans cis dodedec 2 6 dienoyl CoA in the cytosol. Cis trans isomerization  cis trans isomerization  3Z 6Z dodec dienoyl CoA, no gene assigned.
- S 3 hydroxy 6Z dodedecenyl CoA + NAD+ → 3 oxo 6Z dodedecenyl CoA + H+ + NADH in the cytosol. 3 hydroxyacyl CoA dehydrogenase  3 oxo  6Z  dodedecenyl CoA, no gene assigned.
- 3 oxo 6Z dodedecenyl CoA + CoA → Acetyl-CoA + 4 cis decenoyl CoA in the cytosol. Acetyl CoA C acyltransferase  4 cis decenoyl CoA, no gene assigned.
- 3 Hydroxy 4Z decenoyl CoA + NAD+ → 3 oxo 4Z decenoyl CoA + H+ + NADH in the cytosol. 3 hydroxyacyl CoA dehydrogenase  3 oxo  4Z  decenyl CoA, no gene assigned.
- H+ + Malonyl CoA → Acetyl-CoA + CO2 in the cytosol. Malonyl-CoA Decarboxylase cytoplasmic (EC 4.1.1.9), no gene assigned.
- H2O + Phosphatidyl 1D myo inositol → 1,2-Diacyl-sn-glycerol (dihexadecanoyl, n-C16:0) + H+ + 1D-myo-Inositol 1-phosphate in the cytosol. PLCD, no gene assigned.
- H2O + Phosphatidylethanolamine (dihexadecanoyl, n-C16:0) → 2-Acyl-sn-glycero-3-phosphoethanolamine (n-C16:0) + H+ + Hexadecanoate (n-C16:0) in the cytosol. PLIPA1E160 (EC 3.1.1.32), no gene assigned.
- H2O + Phosphatidylethanolamine (dioctadecanoyl, n-C18:0) → 2-Acyl-sn-glycero-3-phosphoethanolamine (n-C18:0) + H+ + Octadecanoate (n-C18:0) in the cytosol. PLIPA1E180 (EC 3.1.1.32), no gene assigned.
- H2O + Triacylglycerol hexadecanoate → 1,2-Diacyl-sn-glycerol (dihexadecanoyl, n-C16:0) + H+ + Hexadecanoate (n-C16:0) in the extracellular space. Triacylglycerol lipase  extracellular hexadecanoate, no gene assigned.
- 1,2-Diacyl-sn-glycerol (dihexadecanoyl, n-C16:0) + H2O → 1 Acyl sn glycerol hexadecanoate + H+ + Hexadecanoate (n-C16:0) in the extracellular space. Diacyl sn glycerol lipase  extracellular hexadecanoate, no gene assigned.
- 1 Acyl sn glycerol hexadecanoate + H2O → Glycerol + H+ + Hexadecanoate (n-C16:0) in the extracellular space. Acylglycerol lipase  extracellular hexadecanoate, no gene assigned.
- H2O + Triacylglycerol octadecanoate → 1,2-Diacyl-sn-glycerol (dioctadecanoyl, n-C18:0) + H+ + Octadecanoate (n-C18:0) in the extracellular space. Triacylglycerol lipase  extracellular octadecanoate, no gene assigned.
- 1,2-Diacyl-sn-glycerol (dioctadecanoyl, n-C18:0) + H2O → 1 Acyl sn glycerol octadecanoate + H+ + Octadecanoate (n-C18:0) in the extracellular space. Diacyl sn glycerol lipase  extracellular octadecanoate, no gene assigned.
- 1 Acyl sn glycerol octadecanoate + H2O → Glycerol + H+ + Octadecanoate (n-C18:0) in the extracellular space. Acylglycerol lipase  extracellular octadecanoate, no gene assigned.
- H2O + Triacylglycerol nC181d9 → 1 2 Diacyl sn glycerol nC181d9 + H+ + Octadecenoate (n-C18:1) in the extracellular space. Triacylglycerol lipase  extracellular nC181d9, no gene assigned.
- 1 2 Diacyl sn glycerol nC181d9 + H2O → 1 Acyl sn glycerol nC181d9 + H+ + Octadecenoate (n-C18:1) in the extracellular space. Diacyl sn glycerol lipase  extracellular nC181d9, no gene assigned.
- 1 Acyl sn glycerol nC181d9 + H2O → Glycerol + H+ + Octadecenoate (n-C18:1) in the extracellular space. Acylglycerol lipase  extracellular nC181d9, no gene assigned.
- H2O + Triacylglycerol nC182d9d12 → 1 2 Diacyl sn glycerol nC182d9d12 + H+ + Linoleic acid (all cis C18:2) n-6 in the extracellular space. Triacylglycerol lipase  extracellular nC181d9d12, no gene assigned.
- 1 2 Diacyl sn glycerol nC182d9d12 + H2O → 1 Acyl sn glycerol nC182d9d12 + H+ + Linoleic acid (all cis C18:2) n-6 in the extracellular space. Diacyl sn glycerol lipase  extracellular nC181d9d12, no gene assigned.
- 1 Acyl sn glycerol nC182d9d12 + H2O → Glycerol + H+ + Linoleic acid (all cis C18:2) n-6 in the extracellular space. Acylglycerol lipase  extracellular nC181d9d12, no gene assigned.

Subsystem: Fatty Acid Metabolism